One subsystem of AGORA 1.03 Clostridium botulinum Bf, a genome-scale metabolic model of Clostridium botulinum Bf: 37 reactions and 33 genes.

reaction | equation | compartment | EC | gene rule | PMID
Cobinamide adenyltransferase | ATP + Cobinamide + H+ <-> Adenosyl cobinamide + triphosphate(5-) | cytosol | 2.5.1.17 | g.1519.peg.608 | -
Adenosyl cobinamide kinase | Adenosyl cobinamide + ATP -> Adenosyl cobinamide phosphate + ADP + H+ | cytosol | 2.7.1.156 | g.1519.peg.460 | -
Adenosyl cobinamide phosphate guanyltransferase | Adenosyl cobinamide phosphate + GTP + H+ -> Adenosine-GDP-cobinamide + Diphosphate | cytosol | 2.7.7.62 | 445336.4.peg.1519 | -
Adenosylcobalamin 5-phosphate synthase | Adenosine-GDP-cobinamide + N1-(alpha-D-ribosyl)-5,6-dimethylbenzimidazole -> Adenosylcobalamin + GMP + H+ | cytosol | 2.7.8.26 | 445336.4.peg.2773 | -
Adenosyl cobinamide kinase (GTP) | Adenosyl cobinamide + GTP -> Adenosyl cobinamide phosphate + GDP + H+ | cytosol | - | g.1519.peg.460 | -
Oxygen Independent coproporphyrinogen-III oxidase | 2 S-Adenosyl-L-methionine + Coproporphyrinogen III -> 2 CO2 + 2 5-Deoxyadenosine + 2 L-methionine + Protoporphyrinogen IX | cytosol | 1.3.98.3, 1.3.99.22 | - | -
protoporphyrinogen oxidase (anaerobic) | 3 Fumarate + Protoporphyrinogen IX -> Protoporphyrin + 3 Succinate | cytosol | 1.3.3.4 | - | -
precorrin-3B C17-methyltransferase | S-Adenosyl-L-methionine + Precorrin 3B -> S-Adenosyl-L-homocysteine + 3 H+ + Precorrin 4 | cytosol | 2.1.1.131 | g.1519.peg.437 | -
S adenosyl L methionine precorrin 1 C methyltransferase | S-Adenosyl-L-methionine + Precorrin 1 <-> S-Adenosyl-L-homocysteine + dihydrosirohydrochlorin | cytosol | - | g.1519.peg.85 | -
S adenosyl L methionine uroporphyrinogen III C methyltransferase | S-Adenosyl-L-methionine + Uroporphyrinogen III <-> S-Adenosyl-L-homocysteine + H+ + Precorrin 1 | cytosol | - | g.1519.peg.85 | -
precorrin-2 C20-methyltransferase | S-Adenosyl-L-methionine + dihydrosirohydrochlorin -> S-Adenosyl-L-homocysteine + H+ + Precorrin 3 A | cytosol | 2.1.1.130 | g.1519.peg.579 | -
sirohydrochlorin cobaltochelatase | Co2+ + dihydrosirohydrochlorin -> cobalt-precorrin 2 + 3 H+ | cytosol | 4.99.1.3 | 445336.4.peg.1562 | -
precorrin-2 C20-methyltransferase | S-Adenosyl-L-methionine + cobalt-precorrin 2 -> S-Adenosyl-L-homocysteine + cobalt-precorrin 3 + H+ | cytosol | 2.1.1.151 | 445336.4.peg.1556 | -
precorrin-3B C17-methyltransferase | S-Adenosyl-L-methionine + cobalt-precorrin 3 -> S-Adenosyl-L-homocysteine + cobalt-precorrin 4 | cytosol | 2.1.1.131 | 445336.4.peg.1558 or 445336.4.peg.1559 | -
precorrin-4 C11-methyltransferase | S-Adenosyl-L-methionine + cobalt-precorrin 4 -> S-Adenosyl-L-homocysteine + cobalt-precorrin 5 + H+ | cytosol | 2.1.1.133 | 445336.4.peg.1557 | -
Precorrin-5 C1-methyltransferase, step 1 | cobalt-precorrin 5 + H2O -> acetaldehyde + Cobalt-precorrin-5b + H+ | cytosol | - | g.1519.peg.338 | -
Precorrin-5 C1-methyltransferase, step 2 | S-Adenosyl-L-methionine + Cobalt-precorrin-5b -> S-Adenosyl-L-homocysteine + cobalt-precorrin 6 | cytosol | - | g.1519.peg.56 | -
precorrin-6A reductase | cobalt-precorrin 6 + H+ + NADPH -> cobalt-dihydro-precorrin 6 + NADP+ | cytosol | 1.3.1.54 | 445336.4.peg.1560 | -
precorrin-6Y C5,15-methyltransferase (decarboxylating) | 2 S-Adenosyl-L-methionine + cobalt-dihydro-precorrin 6 -> 2 S-Adenosyl-L-homocysteine + CO2 + cobalt-precorrin 8 + H+ | cytosol | 2.1.1.132 | 445336.4.peg.1548 | -
precorrin-8X methylmutase | cobalt-precorrin 8 <-> Cobyrinate | cytosol | 5.4.99.60 | 445336.4.peg.1537 | -
Cob(II)yrinate a,c-diamide synthase (glutamine-hydrolysing) | 2 ATP + Cobyrinate + 2 L-glutamine + H2O -> 2 ADP + Cob(II)yrinate a,c diamide + 2 L-glutamate(1-) + H+ + Diphosphate | cytosol | - | 445336.4.peg.1535 | -
cob(II)yrinic acid a,c-diamide reductase | 2 Cob(II)yrinate a,c diamide + NADH -> 2 Cob(I)yrinate a,c diamide + H+ + NAD+ | cytosol | - | 445336.4.peg.1564 or 445336.4.peg.2505 | -
cob(I)yrinic acid a,c-diamide adenosyltransferase | ATP + Cob(I)yrinate a,c diamide + H+ -> Adenosyl cobyrinate diamide + triphosphate(5-) | cytosol | 2.5.1.17 | 445336.4.peg.1564 or 445336.4.peg.2505 | -
adenosylcobyric acid synthase (glutamine-hydrolysing) | Adenosyl cobyrinate diamide + 4 ATP + 4 L-glutamine + 4 H2O -> adenosyl-cobyric acid + 4 ADP + 4 L-glutamate(1-) + 4 H+ + 4 phosphate | cytosol | 6.3.5.10 | 445336.4.peg.1524 | -
adenosylcobinamide-phosphate synthase | adenosyl-cobyric acid + 1-Aminopropan-2-ol + ATP -> Adenosyl cobinamide + ADP + H+ + phosphate | cytosol | 6.3.1.10 | g.1519.peg.156 | -
adenosylcobinamide-phosphate synthase | adenosyl-cobyric acid + D-1-Aminopropan-2-ol O-phosphate + ATP -> Adenosyl cobinamide phosphate + ADP + H+ + phosphate | cytosol | 6.3.1.10 | 445336.4.peg.1525 | -
sirohydrochlorin dehydrogenase (NAD) | dihydrosirohydrochlorin + NAD+ -> H+ + NADH + sirohydrochlorin | cytosol | 1.3.1.76 | - | -
sirohydrochlorin cobaltochelatase, irreversible | Co2+ + sirohydrochlorin -> cobalt-precorrin 2 + H+ | cytosol | - | g.1519.peg.969 | -
sirohydrochlorin ferrochelatase | Fe2+ + sirohydrochlorin -> 3 H+ + Siroheme | cytosol | 4.99.1.4 | g.1519.peg.792 | -
precorrin-4 C11-methyltransferase | S-Adenosyl-L-methionine + Precorrin 4 -> S-Adenosyl-L-homocysteine + H+ + Precorrin 5 | cytosol | 2.1.1.133 | g.1519.peg.786 | -
precorrin-6A reductase | H+ + NADPH + Precorrin 6A -> NADP+ + Precorrin 6B | cytosol | 1.3.1.54 | g.1519.peg.187 | -
precorrin-6Y C5,15-methyltransferase (decarboxylating) | 2 S-Adenosyl-L-methionine + Precorrin 6B -> 2 S-Adenosyl-L-homocysteine + CO2 + 2 H+ + Precorrin 8 | cytosol | 2.1.1.132 | ((g.1519.peg.940)) or ((g.1519.peg.587)) | -
precorrin-8X methylmutase | H+ + Precorrin 8 -> Hydrogenobyrinate | cytosol | 5.4.99.61 | g.1519.peg.852 | -
Hydrogenobyrinate  <=> Hydrogenobyrinate a,c diamide | 2 ATP + 2 L-glutamine + H2O + Hydrogenobyrinate -> 2 ADP + 2 L-glutamate(1-) + H+ + Hydrogenobyrinate a,c diamide + Diphosphate | cytosol | - | g.1519.peg.688 | -
alpha-ribazole 5-phosphate phosphatase | N1-(5-Phospho-alpha-D-ribosyl)-5,6-dimethylbenzimidazole + H2O -> phosphate + N1-(alpha-D-ribosyl)-5,6-dimethylbenzimidazole | cytosol | 3.1.3.73 | g.1519.peg.1948 | -
threonine-phosphate decarboxylase | H+ + L-Threonine O-3-phosphate -> D-1-Aminopropan-2-ol O-phosphate + CO2 | cytosol | - | g.1519.peg.459 | -
uroporphyrinogen methyltransferase | 2 S-Adenosyl-L-methionine + Uroporphyrinogen III -> 2 S-Adenosyl-L-homocysteine + dihydrosirohydrochlorin + H+ | cytosol | 2.1.1.107 | - | -

Subsystem: Vitamin B12 metabolism